One subsystem of 31971.0 (lanl/friendlyNets), a genome-scale metabolic model of Amedibacillus dolichus: 3 reactions and 3 genes.
The model file names no subsystems; reactions are grouped by the subsystem or pathway that their identifiers have in BiGG, VMH, KEGG or MetaCyc, so a group may be only a fragment of its pathway.

- UTP + Glucose-1-phosphate => PPi + UDP-glucose in the cytosol. UTP:alpha-D-glucose-1-phosphate uridylyltransferase (EC 2.7.7.9), encoded by WP_182456221.1.
- 2 NAD + UDP-glucose + H2O <=> 2 NADH + UDPglucuronate + 3 H+ in the cytosol. UDP-glucose:NAD+ 6-oxidoreductase (EC 1.1.1.22), encoded by WP_118365970.1.
- L-Lyxitol + NADP <=> L-Arabinose + NADPH + H+ in the cytosol. L-Arabitol:NADP+ 1-oxidoreductase (EC 1.1.1.21), encoded by WP_004797457.1.

Genes: WP_118365970.1, WP_182456221.1, WP_004797457.1

Subsystem: Pentose and glucuronate interconversions